One subsystem of AGORA2 Pseudomonas aeruginosa NCGM2 S1, a genome-scale metabolic model of Pseudomonas aeruginosa NCGM2 S1, version 2.01: 4 reactions and 11 genes.
Reactions are grouped by the subsystem they have in other AGORA2 strains.

1. NG,NG-Dimethyl-L-arginine dimethylamidohydrolase, EC 3.5.3.18
   NG,NG-Dimethyl-L-arginine + H2O <-> L-citrulline + Dimethylamine  (cytoplasm)
   Genes: 1089456.5.peg.2051

2. Malonate decarboxylase, EC 4.1.1.89
   Malonate + H+ -> Acetate + CO2  (cytoplasm)
   Genes: 1089456.5.peg.216 and 1089456.5.peg.221 and 1089456.5.peg.218 and 1089456.5.peg.217 and 1089456.5.peg.215 and 1089456.5.peg.222 and 1089456.5.peg.219

3. NADPH protein-disulfide oxidoreductase
   NADP+ + Protein dithiol <-> H+ + NADPH + Protein disulfide  (cytoplasm)
   Genes: 1089456.5.peg.3470 or 1089456.5.peg.685

4. Peptide-methionine thioredoxin-disulfide S-oxidoreductase
   H2O + Peptide-L-methionine + Oxidized thioredoxin <-> Peptide-L-methionine (R)-S-oxide + Reduced thioredoxin  (cytoplasm)
   Genes: 1089456.5.peg.3924

Genes: 1089456.5.peg.2051, 1089456.5.peg.216, 1089456.5.peg.221, 1089456.5.peg.218, 1089456.5.peg.217, 1089456.5.peg.215, 1089456.5.peg.222, 1089456.5.peg.219, 1089456.5.peg.3470, 1089456.5.peg.685, 1089456.5.peg.3924

Subsystem: Others